A KEGG organism pathway
Organism: Penicillium oxalicum (Eukaryotes > Fungi > Ascomycetes > Eurotiomycetes)
The steps and any description are KEGG's general ones. This genome's genes are matched to them by orthology.
Only part of this genome's gene assignments is listed here.

## Reaction sequence 1
1) beta-D-Glucose 6-phosphate => D-Glucono-1,5-lactone 6-phosphate. beta-D-Glucose 6-phosphate + NADP+ <=> D-Glucono-1,5-lactone 6-phosphate + NADPH + H+ (R02736, EC 1.1.1.363, 1.1.1.49). Catalysed by glucose-6-phosphate 1-dehydrogenase: POX_g08718. Alternatively: beta-D-Glucose 6-phosphate + NAD+ <=> D-Glucono-1,5-lactone 6-phosphate + NADH + H+ (R10907, EC 1.1.1.363). Catalysed by glucose-6-phosphate 1-dehydrogenase: POX_g08718.
2) D-Glucono-1,5-lactone 6-phosphate => 6-Phospho-D-gluconate. D-Glucono-1,5-lactone 6-phosphate + H2O <=> 6-Phospho-D-gluconate (R02035, EC 3.1.1.31). Catalysed by 6-phosphogluconolactonase: POX_e07063.
3) 6-Phospho-D-gluconate => D-Ribulose 5-phosphate. 6-Phospho-D-gluconate + NADP+ <=> D-Ribulose 5-phosphate + CO2 + NADPH + H+ (R01528, EC 1.1.1.44). Catalysed by 6-phosphogluconate dehydrogenase: POX_a01111, POX_a01154. Alternatively: 6-Phospho-D-gluconate + NAD+ <=> D-Ribulose 5-phosphate + CO2 + NADH + H+ (R10221, EC 1.1.1.343). Catalysed by 6-phosphogluconate dehydrogenase: POX_a01111, POX_a01154.
4) D-Ribulose 5-phosphate <=> D-Xylulose 5-phosphate (R01529, EC 5.1.3.1). Catalysed by ribulose-phosphate 3-epimerase: POX_h09876.
5) From the product of step 3: D-Ribulose 5-phosphate <=> D-Ribose 5-phosphate. D-Ribose 5-phosphate <=> D-Ribulose 5-phosphate (R01056, EC 5.3.1.6). Catalysed by ribose 5-phosphate isomerase A: POX_d04893; ribose 5-phosphate isomerase B: POX_e07102.
6) D-Ribose 5-phosphate + D-Xylulose 5-phosphate <=> Sedoheptulose 7-phosphate + D-Glyceraldehyde 3-phosphate. Sedoheptulose 7-phosphate + D-Glyceraldehyde 3-phosphate <=> D-Ribose 5-phosphate + D-Xylulose 5-phosphate (R01641, EC 2.2.1.1). Catalysed by transketolase: POX_c03665.
7) Sedoheptulose 7-phosphate + D-Glyceraldehyde 3-phosphate <=> D-Erythrose 4-phosphate + D-Fructose 6-phosphate (R08575, EC 2.2.1.2). Catalysed by transaldolase: POX_a00591.
8) D-Erythrose 4-phosphate + D-Xylulose 5-phosphate <=> D-Fructose 6-phosphate + D-Glyceraldehyde 3-phosphate. D-Fructose 6-phosphate + D-Glyceraldehyde 3-phosphate <=> D-Erythrose 4-phosphate + D-Xylulose 5-phosphate (R01067, EC 2.2.1.1). Catalysed by transketolase: POX_c03665.
9) D-Fructose 6-phosphate <=> alpha-D-Glucose 6-phosphate. alpha-D-Glucose 6-phosphate <=> D-Fructose 6-phosphate (R13199, EC 5.3.1.9). Catalysed by glucose-6-phosphate isomerase: POX_f07867.
10) alpha-D-Glucose 6-phosphate <=> beta-D-Glucose 6-phosphate (R02739, EC 5.3.1.9). Catalysed by glucose-6-phosphate isomerase: POX_f07867.

## Reaction sequence 2
1) alpha-D-Glucose => alpha-D-Glucose 6-phosphate. ATP + alpha-D-Glucose <=> ADP + alpha-D-Glucose 6-phosphate (R01786, EC 2.7.1.1). Catalysed by hexokinase: POX_a00851, POX_c04316, POX_f07507, POX_f07661, POX_f07727.
2) alpha-D-Glucose 6-phosphate <=> D-Fructose 6-phosphate. Reaction R13199 (POX_f07867), as in step 9 of reaction sequence 1.
3) D-Fructose 6-phosphate => D-Fructose 1,6-bisphosphate. ATP + D-Fructose 6-phosphate <=> ADP + D-Fructose 1,6-bisphosphate (R00756, EC 2.7.1.11). Catalysed by 6-phosphofructokinase 1: POX_g09357.
4) D-Fructose 1,6-bisphosphate <=> Glycerone phosphate + D-Glyceraldehyde 3-phosphate (R01068, EC 4.1.2.13). Catalysed by fructose-bisphosphate aldolase, class II: POX_b03125, POX_d05530.
5) Glycerone phosphate <=> D-Glyceraldehyde 3-phosphate. D-Glyceraldehyde 3-phosphate <=> Glycerone phosphate (R01015, EC 5.3.1.1). Catalysed by triosephosphate isomerase (TIM): POX_d05468, POX_e07101.
6) D-Glyceraldehyde 3-phosphate <=> 3-Phospho-D-glyceroyl phosphate. D-Glyceraldehyde 3-phosphate + Orthophosphate + NAD+ <=> 3-Phospho-D-glyceroyl phosphate + NADH + H+ (R01061, EC 1.2.1.12). Catalysed by glyceraldehyde 3-phosphate dehydrogenase (phosphorylating): POX_a00047, POX_b03337.
7) 3-Phospho-D-glyceroyl phosphate <=> 3-Phospho-D-glycerate. ATP + 3-Phospho-D-glycerate <=> ADP + 3-Phospho-D-glyceroyl phosphate (R01512, EC 2.7.2.3). Catalysed by phosphoglycerate kinase: POX_d05637.
8) 3-Phospho-D-glycerate <=> 2-Phospho-D-glycerate. 2-Phospho-D-glycerate <=> 3-Phospho-D-glycerate (R01518, EC 5.4.2.12). Catalysed by 2,3-bisphosphoglycerate-independent phosphoglycerate mutase: POX_b02973.
9) 2-Phospho-D-glycerate <=> Phosphoenolpyruvate. 2-Phospho-D-glycerate <=> Phosphoenolpyruvate + H2O (R00658, EC 4.2.1.11). Catalysed by enolase 1/2/3: POX_c04778, POX_e06583.
10) Phosphoenolpyruvate => Pyruvate. ATP + Pyruvate <=> ADP + Phosphoenolpyruvate (R00200, EC 2.7.1.40). Catalysed by pyruvate kinase: POX_b02752.

## Reaction sequence 3
1) Acetyl-CoA + Oxaloacetate <=> Citrate. Citrate + CoA <=> Acetyl-CoA + H2O + Oxaloacetate (R00351, EC 2.3.3.1, 2.3.3.5). Catalysed by citrate synthase: POX_a00855, POX_f07626.
2) Citrate => Isocitrate. Citrate <=> cis-Aconitate + H2O (R01325, EC 4.2.1.3). Catalysed by aconitate hydratase: POX_a01787. Then: Isocitrate <=> cis-Aconitate + H2O (R01900, EC 4.2.1.3). Catalysed by aconitate hydratase: POX_a01787. Alternatively: Citrate <=> Isocitrate (R01324, EC 4.2.1.3). Catalysed by aconitate hydratase: POX_a01787.
3) Isocitrate => 2-Oxoglutarate. Isocitrate + NADP+ <=> Oxalosuccinate + NADPH + H+ (R01899, EC 1.1.1.42). Catalysed by isocitrate dehydrogenase: POX_g08743. Then: Oxalosuccinate <=> 2-Oxoglutarate + CO2 (R00268, EC 1.1.1.42). Catalysed by isocitrate dehydrogenase: POX_g08743. Alternatively: Isocitrate + NADP+ <=> 2-Oxoglutarate + CO2 + NADPH + H+ (R00267, EC 1.1.1.42). Catalysed by isocitrate dehydrogenase: POX_g08743. Alternatively: Isocitrate + NAD+ <=> 2-Oxoglutarate + CO2 + NADH + H+ (R00709, EC 1.1.1.41). Catalysed by isocitrate dehydrogenase (NAD+): POX_c03825, POX_e06516.
4) 2-Oxoglutarate + Enzyme N6-(lipoyl)lysine => [Dihydrolipoyllysine-residue succinyltransferase] S-succinyldihydrolipoyllysine. 2-Oxoglutarate + Thiamin diphosphate <=> 3-Carboxy-1-hydroxypropyl-ThPP + CO2 (R00621, EC 1.2.4.2). Catalysed by 2-oxoglutarate dehydrogenase E1 component: POX_a01388. Then: 3-Carboxy-1-hydroxypropyl-ThPP + Enzyme N6-(lipoyl)lysine <=> [Dihydrolipoyllysine-residue succinyltransferase] S-succinyldihydrolipoyllysine + Thiamin diphosphate (R03316, EC 1.2.4.2). Catalysed by 2-oxoglutarate dehydrogenase E1 component: POX_a01388. Alternatively: 2-Oxoglutarate + Enzyme N6-(lipoyl)lysine <=> [Dihydrolipoyllysine-residue succinyltransferase] S-succinyldihydrolipoyllysine + CO2 (R01700, EC 1.2.4.2). Catalysed by 2-oxoglutarate dehydrogenase E1 component: POX_a01388.
5) [Dihydrolipoyllysine-residue succinyltransferase] S-succinyldihydrolipoyllysine => Succinyl-CoA + Enzyme N6-(dihydrolipoyl)lysine. Succinyl-CoA + Enzyme N6-(dihydrolipoyl)lysine <=> CoA + [Dihydrolipoyllysine-residue succinyltransferase] S-succinyldihydrolipoyllysine (R02570, EC 2.3.1.61). Catalysed by 2-oxoglutarate dehydrogenase E2 component (dihydrolipoamide succinyltransferase): POX_g09148.
6) Enzyme N6-(dihydrolipoyl)lysine => Enzyme N6-(lipoyl)lysine. Enzyme N6-(dihydrolipoyl)lysine + NAD+ <=> Enzyme N6-(lipoyl)lysine + NADH + H+ (R07618, EC 1.8.1.4). Catalysed by dihydrolipoyl dehydrogenase: POX_g08941.
7) Succinyl-CoA <=> Succinate. GTP + Succinate + CoA <=> GDP + Orthophosphate + Succinyl-CoA (R00432, EC 6.2.1.4). Catalysed by succinyl-CoA synthetase alpha subunit: POX_a00709, POX_c04101; succinyl-CoA synthetase beta subunit: POX_b02189, POX_c04677. Alternatively: ITP + Succinate + CoA <=> IDP + Orthophosphate + Succinyl-CoA (R00727, EC 6.2.1.4). Catalysed by succinyl-CoA synthetase alpha subunit: POX_a00709, POX_c04101; succinyl-CoA synthetase beta subunit: POX_b02189, POX_c04677.
8) Succinate <=> Fumarate. Quinone + Succinate <=> Hydroquinone + Fumarate (R02164, EC 1.3.5.1). Catalysed by succinate dehydrogenase (ubiquinone) flavoprotein subunit: POX_g08987; succinate dehydrogenase (ubiquinone) iron-sulfur subunit: POX_d05533; succinate dehydrogenase (ubiquinone) cytochrome b560 subunit: POX_a00169, POX_a00796; succinate dehydrogenase (ubiquinone) membrane anchor subunit: POX_c03921.
9) Fumarate <=> (S)-Malate. (S)-Malate <=> Fumarate + H2O (R01082, EC 4.2.1.2). Catalysed by fumarate hydratase, class II: POX_f07532.
10) (S)-Malate <=> Oxaloacetate. (S)-Malate + NAD+ <=> Oxaloacetate + NADH + H+ (R00342, EC 1.1.1.37). Catalysed by malate dehydrogenase: POX_c04450, POX_e06184.

## Reaction sequence 4
1) Propanoyl-CoA => Propenoyl-CoA. Propanoyl-CoA + Oxygen <=> Propenoyl-CoA + Hydrogen peroxide (R12356, EC 1.3.3.6). Catalysed by acyl-CoA oxidase: POX_b02841, POX_e06199.
2) Propenoyl-CoA => 3-Hydroxypropionyl-CoA. 3-Hydroxypropionyl-CoA <=> Propenoyl-CoA + H2O (R03045, EC 4.2.1.17, 4.2.1.-). Catalysed by enoyl-CoA hydratase: POX_f08037; multifunctional beta-oxidation protein: POX_b02274.
3) 3-Hydroxypropionyl-CoA => 3-Hydroxypropanoate. 3-Hydroxypropanoate + CoA <=> 3-Hydroxypropionyl-CoA + H2O (R03158, EC 3.1.2.4). Catalysed by 3-hydroxyisobutyryl-CoA hydrolase: POX_d05404.
4) 3-Hydroxypropanoate => 3-Oxopropanoate. 3-Hydroxypropanoate + NAD+ <=> 3-Oxopropanoate + NADH + H+ (R01608, EC 1.1.1.59). Catalysed by 3-hydroxyisobutyrate/3-hydroxypropionate dehydrogenase: POX_d04818.
5) 3-Oxopropanoate => Acetyl-CoA. 3-Oxopropanoate + CoA + NAD+ <=> Acetyl-CoA + CO2 + NADH + H+ (R00705, EC 1.2.1.18, 1.2.1.27). Catalysed by malonate-semialdehyde dehydrogenase (acetylating) / methylmalonate-semialdehyde dehydrogenase: POX_a01336. Alternatively: 3-Oxopropanoate + CoA + NADP+ <=> Acetyl-CoA + CO2 + NADPH + H+ (R00706, EC 1.2.1.18). Catalysed by malonate-semialdehyde dehydrogenase (acetylating) / methylmalonate-semialdehyde dehydrogenase: POX_a01336.

## Reaction sequence 5
1) Acetyl-CoA + Oxaloacetate <=> Citrate. Reaction R00351 (POX_a00855, POX_f07626), as in step 1 of reaction sequence 3.
2) Citrate => cis-Aconitate. Reaction R01325 (POX_a01787), as in step 2 of reaction sequence 3.
3) cis-Aconitate => Isocitrate. Reaction R01900 (POX_a01787), as in step 2 of reaction sequence 3.
4) Isocitrate => Glyoxylate. Isocitrate <=> Succinate + Glyoxylate (R00479, EC 4.1.3.1). Catalysed by isocitrate/methylisocitrate lyase: POX_a01680, POX_f07591.
5) Acetyl-CoA + Glyoxylate <=> (S)-Malate. (S)-Malate + CoA <=> Acetyl-CoA + H2O + Glyoxylate (R00472, EC 2.3.3.9). Catalysed by malate synthase: POX_f07622.
6) (S)-Malate <=> Oxaloacetate. Reaction R00342 (POX_c04450, POX_e06184), as in step 10 of reaction sequence 3.

## Reaction sequence 6
1) Glycine + Lipoylprotein <=> [Protein]-S8-aminomethyldihydrolipoyllysine + CO2 (R03425, EC 1.4.4.2). Catalysed by glycine cleavage system P protein (glycine dehydrogenase): POX_g09255.
2) [Protein]-S8-aminomethyldihydrolipoyllysine + Tetrahydrofolate <=> Dihydrolipoylprotein + 5,10-Methylenetetrahydrofolate + Ammonia (R04125, EC 2.1.2.10). Catalysed by glycine cleavage system T protein (aminomethyltransferase): POX_d05579.
3) Dihydrolipoylprotein => Lipoylprotein. Dihydrolipoylprotein + NAD+ <=> Lipoylprotein + NADH + H+ (R03815, EC 1.8.1.4). Catalysed by dihydrolipoyl dehydrogenase: POX_g08941.
4) From the substrate of step 2: Glycine + Tetrahydrofolate => Ammonia + 5,10-Methylenetetrahydrofolate. Glycine + Tetrahydrofolate + NAD+ <=> 5,10-Methylenetetrahydrofolate + Ammonia + CO2 + NADH + H+ (R01221, EC 1.4.1.27). Catalysed by glycine cleavage system P protein (glycine dehydrogenase): POX_g09255; dihydrolipoyl dehydrogenase: POX_g08941; glycine cleavage system T protein (aminomethyltransferase): POX_d05579; glycine cleavage system H protein: POX_c04167.

## Reaction sequence 7
1) 3-Phospho-D-glycerate => 3-Phosphonooxypyruvate. 3-Phospho-D-glycerate + NAD+ <=> 3-Phosphonooxypyruvate + NADH + H+ (R01513, EC 1.1.1.95). Catalysed by D-3-phosphoglycerate dehydrogenase / 2-oxoglutarate reductase: POX_a00945, POX_e06350.
2) 3-Phosphonooxypyruvate => O-Phospho-L-serine. O-Phospho-L-serine + 2-Oxoglutarate <=> 3-Phosphonooxypyruvate + L-Glutamate (R04173, EC 2.6.1.52). Catalysed by phosphoserine aminotransferase: POX_c04491.
3) O-Phospho-L-serine => L-Serine. O-Phospho-L-serine + H2O <=> L-Serine + Orthophosphate (R00582, EC 3.1.3.3). Catalysed by phosphoserine phosphatase: POX_g08640.

## Reaction sequence 8 (genes listed for only part of it)
1) CO2 + D-Ribulose 1,5-bisphosphate => 3-Phospho-D-glycerate. Reaction R00024.
2) 3-Phospho-D-glycerate <=> 3-Phospho-D-glyceroyl phosphate. Reaction R01512 (POX_d05637), as in step 7 of reaction sequence 2.
3) 3-Phospho-D-glyceroyl phosphate <=> D-Glyceraldehyde 3-phosphate. Reaction R01061 (POX_a00047, POX_b03337), as in step 6 of reaction sequence 2.
4) D-Glyceraldehyde 3-phosphate <=> Glycerone phosphate. Reaction R01015 (POX_d05468, POX_e07101), as in step 5 of reaction sequence 2.
5) D-Glyceraldehyde 3-phosphate + Glycerone phosphate <=> D-Fructose 1,6-bisphosphate. Reaction R01068 (POX_b03125, POX_d05530), as in step 4 of reaction sequence 2.
6) D-Fructose 1,6-bisphosphate => D-Fructose 6-phosphate. D-Fructose 1,6-bisphosphate + H2O <=> D-Fructose 6-phosphate + Orthophosphate (R00762, EC 3.1.3.11). Catalysed by fructose-1,6-bisphosphatase I: POX_a01485.
7) D-Fructose 6-phosphate + D-Glyceraldehyde 3-phosphate <=> D-Erythrose 4-phosphate + D-Xylulose 5-phosphate. Reaction R01067 (POX_c03665), as in step 8 of reaction sequence 1.
8) D-Erythrose 4-phosphate + Glycerone phosphate => Sedoheptulose 1,7-bisphosphate. Sedoheptulose 1,7-bisphosphate <=> Glycerone phosphate + D-Erythrose 4-phosphate (R01829, EC 4.1.2.13). Catalysed by fructose-bisphosphate aldolase, class II: POX_b03125, POX_d05530.
9) From the product of step 7: D-Erythrose 4-phosphate + D-Fructose 6-phosphate <=> Sedoheptulose 7-phosphate + D-Glyceraldehyde 3-phosphate. Reaction R08575 (POX_a00591), as in step 7 of reaction sequence 1.
10) From the product of step 8: Sedoheptulose 1,7-bisphosphate => Sedoheptulose 7-phosphate. Reaction R01845.
11) Sedoheptulose 7-phosphate + D-Glyceraldehyde 3-phosphate <=> D-Ribose 5-phosphate + D-Xylulose 5-phosphate. Reaction R01641 (POX_c03665), as in step 6 of reaction sequence 1.
12) D-Ribose 5-phosphate <=> D-Ribulose 5-phosphate. Reaction R01056 (POX_d04893, POX_e07102), as in step 5 of reaction sequence 1.
13) From the product of step 11: D-Xylulose 5-phosphate <=> D-Ribulose 5-phosphate. Reaction R01529 (POX_h09876), as in step 4 of reaction sequence 1.
14) D-Ribulose 5-phosphate => D-Ribulose 1,5-bisphosphate. Reaction R01523.

## Reaction sequence 9 (genes listed for only part of it)
1) D-Ribulose 1,5-bisphosphate => 2-Phosphoglycolate + 3-Phospho-D-glycerate. Reaction R03140.
2) 2-Phosphoglycolate => Glycolate. Reaction R01334.
3) Glycolate + Oxygen => Glyoxylate + Hydrogen peroxide. Reaction R00475.
4) Hydrogen peroxide => Oxygen. 2 Hydrogen peroxide <=> Oxygen + 2 H2O (R00009, EC 1.11.1.6). Catalysed by catalase: POX_b02241, POX_g09237.
5) From the product of step 3: Glyoxylate + L-Glutamate => 2-Oxoglutarate + Glycine. Glycine + 2-Oxoglutarate <=> Glyoxylate + L-Glutamate (R00372, EC 2.6.1.44). Catalysed by alanine-glyoxylate transaminase / serine-glyoxylate transaminase / serine-pyruvate transaminase: POX_d05765.
- Alternative to step 5: Glyoxylate => Glycine. L-Alanine + Glyoxylate <=> Pyruvate + Glycine (R00369, EC 2.6.1.44). Catalysed by alanine-glyoxylate transaminase / serine-glyoxylate transaminase / serine-pyruvate transaminase: POX_d05765.
6) Glycine => L-Serine. 5,10-Methylenetetrahydrofolate + Glycine + H2O <=> Tetrahydrofolate + L-Serine (R00945, EC 2.1.2.1). Catalysed by glycine hydroxymethyltransferase: POX_b02971, POX_f08195.
7) L-Serine + Glyoxylate <=> Hydroxypyruvate + Glycine (R00588, EC 2.6.1.45). Catalysed by alanine-glyoxylate transaminase / serine-glyoxylate transaminase / serine-pyruvate transaminase: POX_d05765.
8) Hydroxypyruvate => D-Glycerate. Reaction R01388 or R01392.
9) D-Glycerate => 3-Phospho-D-glycerate. ATP + D-Glycerate <=> ADP + 3-Phospho-D-glycerate (R01514, EC 2.7.1.31). Catalysed by D-glycerate 3-kinase: POX_b02273.
10) From the product of step 7: Glycine => Ammonia. Reaction R01221 (POX_g09255, POX_g08941, POX_d05579, POX_c04167), as in step 4 of reaction sequence 6.

## Reaction sequence 10 (genes listed for only part of it)
1) Phosphoenolpyruvate => Oxaloacetate. Reaction R00345.
2) Oxaloacetate <=> L-Aspartate. L-Aspartate + 2-Oxoglutarate <=> Oxaloacetate + L-Glutamate (R00355, EC 2.6.1.1). Catalysed by aspartate aminotransferase, cytoplasmic: POX_f07530, POX_f07855; aspartate aminotransferase, mitochondrial: POX_f08050.
3) L-Aspartate <=> Oxaloacetate. Reaction R00355 (POX_f07530, POX_f07855, POX_f08050), as in step 2 of reaction sequence 10.
4) Oxaloacetate <=> (S)-Malate. Reaction R00342 (POX_c04450, POX_e06184), as in step 10 of reaction sequence 3.
5) (S)-Malate <=> Pyruvate. (S)-Malate + NAD+ <=> Pyruvate + CO2 + NADH + H+ (R00214, EC 1.1.1.38). Catalysed by malate dehydrogenase (oxaloacetate-decarboxylating): POX_d04901.
6) Pyruvate <=> L-Alanine. L-Alanine + 2-Oxoglutarate <=> Pyruvate + L-Glutamate (R00258, EC 2.6.1.2). Catalysed by alanine transaminase: POX_a01100.
7) L-Alanine <=> Pyruvate. Reaction R00258 (POX_a01100), as in step 6 of reaction sequence 10.
8) Pyruvate => Phosphoenolpyruvate. Reaction R00206.

## Further reactions
- Crotonoyl-CoA <=> (S)-3-Hydroxybutanoyl-CoA. (S)-3-Hydroxybutanoyl-CoA <=> Crotonoyl-CoA + H2O (R03026, EC 4.2.1.17). Catalysed by enoyl-CoA hydratase: POX_f08037.
- Acetoacetyl-CoA <=> Acetyl-CoA. 2 Acetyl-CoA <=> CoA + Acetoacetyl-CoA (R00238, EC 2.3.1.9). Catalysed by acetyl-CoA C-acetyltransferase: POX_a01906, POX_c04416.
- Pyruvate => Phosphoenolpyruvate. ATP + Pyruvate + H2O <=> AMP + Phosphoenolpyruvate + Orthophosphate (R00199, EC 2.7.9.2). Catalysed by pyruvate, water dikinase: POX_c04520.
- Pyruvate => Oxaloacetate. ATP + Pyruvate + HCO3- <=> ADP + Orthophosphate + Oxaloacetate (R00344, EC 6.4.1.1). Catalysed by pyruvate carboxylase: POX_b02297.
- Acetate <=> Acetyl phosphate. ATP + Acetate <=> ADP + Acetyl phosphate (R00315, EC 2.7.2.1). Catalysed by acetate kinase: POX_b02800.
- Acetate => Acetyl-CoA. ATP + Acetate + CoA <=> AMP + Diphosphate + Acetyl-CoA (R00235, EC 6.2.1.1). Catalysed by acetyl-CoA synthetase: POX_a01556, POX_g08924.
- Glycerone => Glycerone phosphate. ATP + Glycerone <=> ADP + Glycerone phosphate (R01011, EC 2.7.1.29). Catalysed by triose/dihydroxyacetone kinase / FAD-AMP lyase (cyclizing): POX_d05390, POX_f08145.
- Oxaloacetate => Phosphoenolpyruvate. ATP + Oxaloacetate <=> ADP + Phosphoenolpyruvate + CO2 (R00341, EC 4.1.1.49). Catalysed by phosphoenolpyruvate carboxykinase (ATP): POX_a01092.
- (S)-Malate <=> Pyruvate + CO2. (S)-Malate + NADP+ <=> Pyruvate + CO2 + NADPH + H+ (R00216, EC 1.1.1.40). Catalysed by malate dehydrogenase (oxaloacetate-decarboxylating)(NADP+): POX_f08240.
- O-Acetyl-L-serine + Hydrogen sulfide => L-Cysteine. O-Acetyl-L-serine + Hydrogen sulfide <=> L-Cysteine + Acetate (R00897, EC 2.5.1.47). Catalysed by cysteine synthase: POX_f08313, POX_h09812; O-acetylhomoserine/O-acetylserine sulfhydrylase: POX_a00850.
- D-Ribose 5-phosphate <=> 5-Phospho-alpha-D-ribose 1-diphosphate. ATP + D-Ribose 5-phosphate <=> AMP + 5-Phospho-alpha-D-ribose 1-diphosphate (R01049, EC 2.7.6.1). Catalysed by ribose-phosphate pyrophosphokinase: POX_b02827, POX_d06060, POX_e06189.
- 2-Methylcitrate => (Z)-But-2-ene-1,2,3-tricarboxylate. 2-Methylcitrate <=> (Z)-But-2-ene-1,2,3-tricarboxylate + H2O (R04424, EC 4.2.1.79). Catalysed by 2-methylcitrate dehydratase: POX_f07639.
- Pyruvate => Acetyl-CoA. Pyruvate + CoA + NAD+ <=> Acetyl-CoA + CO2 + NADH + H+ (R00209, EC 1.2.1.104). Catalysed by pyruvate dehydrogenase E1 component subunit alpha: POX_e06462; pyruvate dehydrogenase E1 component subunit beta: POX_g09193; dihydrolipoyl dehydrogenase: POX_g08941; pyruvate dehydrogenase E2 component (dihydrolipoyllysine-residue acetyltransferase): POX_e06186.
- Butanoyl-CoA => Crotonoyl-CoA. Butanoyl-CoA + FAD <=> FADH2 + Crotonoyl-CoA (R01175, EC 1.3.3.6). Catalysed by acyl-CoA oxidase: POX_b02841, POX_e06199.
- (S)-3-Hydroxybutanoyl-CoA <=> Acetoacetyl-CoA. (S)-3-Hydroxybutanoyl-CoA + NADP+ <=> Acetoacetyl-CoA + NADPH + H+ (R01976, EC 1.1.1.157). Catalysed by 3-hydroxybutyryl-CoA dehydrogenase: POX_b02221.
- 2-Oxoglutarate => Succinyl-CoA. 2-Oxoglutarate + CoA + NAD+ <=> Succinyl-CoA + CO2 + NADH + H+ (R08549, EC 1.2.1.105). Catalysed by 2-oxoglutarate dehydrogenase E1 component: POX_a01388; dihydrolipoyl dehydrogenase: POX_g08941; 2-oxoglutarate dehydrogenase E2 component (dihydrolipoamide succinyltransferase): POX_g09148.
- alpha-D-Glucose 6-phosphate <=> beta-D-Fructose 6-phosphate (R02740, EC 5.3.1.9). Catalysed by glucose-6-phosphate isomerase: POX_f07867.
- L-Serine => Ammonia + Pyruvate. L-Serine <=> Pyruvate + Ammonia (R00220, EC 4.3.1.17, 4.3.1.19). Catalysed by threonine dehydratase: POX_b02341, POX_g08554; L-serine/L-threonine ammonia-lyase: POX_b02308.
- Formate => CO2. Formate + NAD+ <=> H+ + CO2 + NADH (R00519, EC 1.17.1.9). Catalysed by formate dehydrogenase: POX_c04643.
- D-Gluconic acid => 6-Phospho-D-gluconate. ATP + D-Gluconic acid <=> ADP + 6-Phospho-D-gluconate (R01737, EC 2.7.1.12). Catalysed by gluconokinase: POX_a01429.
- Formaldehyde => Formate. S-Formylglutathione + H2O <=> Formate + Glutathione (R00527, EC 3.1.2.12). Catalysed by S-formylglutathione hydrolase: POX_a00831.
- Formaldehyde => Formate. S-(Hydroxymethyl)glutathione + NAD+ <=> S-Formylglutathione + NADH + H+ (R06983, EC 1.1.1.284). Catalysed by S-(hydroxymethyl)glutathione dehydrogenase / alcohol dehydrogenase: POX_e07090.
- Formamide => Formate + Ammonia. Formamide + H2O <=> Formate + Ammonia (R00524, EC 3.5.1.49). Catalysed by formamidase: POX_g08927.
- D-Glucono-1,5-lactone => D-Gluconic acid. D-Glucono-1,5-lactone + H2O <=> D-Gluconic acid (R01519, EC 3.1.1.17). Catalysed by gluconolactonase: POX_a01002, POX_g08876.

The pathway described above: Carbon metabolism - Penicillium oxalicum
KEGG pathway pou01200
Class: Pathway map

Carbon metabolism is the most basic aspect of life. This map presents an overall view of central carbon metabolism, where the number of carbons is shown for each compound denoted by a circle, excluding a cofactor (CoA, CoM, THF, or THMPT) that is replaced by an asterisk. The map contains carbon utilization pathways of glycolysis (map00010), pentose phosphate pathway (map00030), and citrate cycle (map00020), and six known carbon fixation pathways (map00710 and map00720) as well as some pathways of methane metabolism (map00680). The six carbon fixation pathways are: (1) reductive pentose phosphate cycle (Calvin cycle) in plants and cyanobacteria that perform oxygenic photosynthesis, (2) reductive citrate cycle in photosynthetic green sulfur bacteria and some chemolithoautotrophs, (3) 3-hydroxypropionate bi-cycle in photosynthetic green nonsulfur bacteria, two variants of 4-hydroxybutyrate pathways in Crenarchaeota called (4) hydroxypropionate-hydroxybutyrate cycle and (5) dicarboxylate-hydroxybutyrate cycle, and (6) reductive acetyl-CoA pathway in methanogenic bacteria.

## Modules complete in this genome
- Serine biosynthesis, glycerate-3P => serine (M00020)
- Citrate cycle, first carbon oxidation, oxaloacetate => 2-oxoglutarate (M00010)
- Citrate cycle, second carbon oxidation, 2-oxoglutarate => oxaloacetate (M00011)
- Glyoxylate cycle (M00012)
- Glycolysis, core module involving three-carbon compounds (M00002)
- Pentose phosphate pathway (Pentose phosphate cycle) (M00004)
- PRPP biosynthesis, ribose-5P => PRPP (M00005)
- Pentose phosphate pathway, oxidative phase, glucose-6P => ribulose-5P (M00006)
- Glycolysis (Embden-Meyerhof pathway), glucose => pyruvate (M00001)
- Pentose phosphate pathway, non-oxidative phase, fructose-6P => ribose-5P (M00007)
- Citrate cycle (TCA cycle, Krebs cycle) (M00009)
- Malonate semialdehyde pathway, propanoyl-CoA => acetyl-CoA (M00013)
- Glycine cleavage system (M00621)
- Pyruvate oxidation, pyruvate => acetyl-CoA (M00307)
